Model Exported from COBRA Toolbox (emilpaulitz/PCM): Cysteine and methionine metabolism
Organism: an organism or community that the file does not name
24 reactions and 26 genes.

1. ATP:L-aspartate 4-phosphotransferase (R00480), EC 2.7.2.4
   Adenosine 5-triphosphate + Aspartate => Adenosine 5-diphosphate + Aspartyl-4-phosphate  (chloroplast)
   Genes: ATAre_6_1G37750 or ATAre_6_3G11070 or ATAre_6_4G27020 or ATAre_6_5G21100

2. L-Aspartate-4-semialdehyde:NADP+ oxidoreductase (phosphorylating) (R02291), EC 1.2.1.11
   Nicotinamide adenine dinucleotide phosphate + Orthophosphate + Aspartate 4-semialdehyde <=> Nicotinamide adenine dinucleotide phosphate - reduced + H+, proton + Aspartyl-4-phosphate  (chloroplast)

3. L-Cysteine:2-oxoglutarate aminotransferase (R00895), EC 2.6.1.1
   alpha-Ketoglutarate, 2-Oxoglutarate + H+, proton + Cysteine <=> Glutamate + Mercaptopyruvate  (chloroplast)
   Genes: ATAre_6_2G21880 or ATAre_6_4G38950

4. 3-Phosphoserine:2-oxoglutarate aminotransferase (R04173), EC 2.6.1.52
   alpha-Ketoglutarate, 2-Oxoglutarate + O-Phosphoserine <=> Glutamate + 3-Phosphohydroxypyruvate  (chloroplast)
   Genes: ATAre_6_2G17590 or ATAre_6_4G42760

5. 3-Phospho-D-glycerate:NAD+ 2-oxidoreductase (R01513), EC 1.1.1.95
   Nicotinamide adenine dinucleotide + 3-Phosphoglycerate <=> Nicotinamide adenine dinucleotide - reduced + H+, proton + 3-Phosphohydroxypyruvate  (chloroplast)
   Genes: ATAre_6_1G26360 or ATAre_6_3G28580 or ATAre_6_4G41370

6. L-Homoserine:NAD+ oxidoreductase (R01773), EC 1.1.1.3
   Nicotinamide adenine dinucleotide + Homoserine <=> Nicotinamide adenine dinucleotide - reduced + H+, proton + Aspartate 4-semialdehyde  (chloroplast)
   Genes: ATAre_6_1G37750 or ATAre_6_4G27020

7. L-homoserine:NADP+ oxidoreductase (R01775), EC 1.1.1.3
   Nicotinamide adenine dinucleotide phosphate + Homoserine <=> Nicotinamide adenine dinucleotide phosphate - reduced + H+, proton + Aspartate 4-semialdehyde  (chloroplast)
   Genes: ATAre_6_1G37750 or ATAre_6_4G27020

8. O-phospho-L-serine:hydrogen-sulfide 2-amino-2-carboxyethyltransferase (R07274), EC 2.5.1.47
   H+, proton + Hydrosulfide + O-Phosphoserine => Orthophosphate + Cysteine  (chloroplast)
   Genes: ATAre_6_2G42500

9. CTH synthase (CTHS_h), EC 2.5.1.48
   Cysteine + O-Phosphohomoserine => Orthophosphate + Cystathionine  (chloroplast)
   Genes: ATAre_6_3G10130

10. O-succinyl-L-homoserine succinate-lyase (adding cysteine) (R03260), EC 2.5.1.48
   Cysteine + O-Succinyl-L-homoserine <=> Cystathionine + Succinate  (chloroplast)
   Note: Imported from aragem model, gpr from Uniprot

11. L-serine hydro-lyase (adding homocysteine; L-cystathionine-forming) (R01290), EC 4.2.1.22
   Serine + Homocysteine <=> H2O, water + Cystathionine  (chloroplast)
   Genes: GRMZM2G569855_T02.CDS or GRMZM2G155323_T02.CDS or GRMZM2G082185_T01.CDS or GRMZM2G569855_T01.CDS or GRMZM2G155323_T01.CDS
   Note: Evidence and GPR from Uniprot or BRENDA

12. D-cysteine sulfide-lyase (deaminating; pyruvate-forming) (R01874), EC 4.4.1.15
   H2O, water + D-Cysteine => Ammonia + Pyruvate + H+, proton + Hydrosulfide  (chloroplast)
   Note: Imported from aragem model, gpr from Uniprot

13. O4-succinyl-L-homoserine:hydrogen sulfide S-(3-amino-3-carboxypropyl)transferase; (R01288), EC 2.5.1.48
   H+, proton + Hydrosulfide + O-Succinyl-L-homoserine => Homocysteine + Succinate  (chloroplast)
   Note: Imported from aragem model, gpr from Uniprot

14. 5-Methyltetrahydropteroyltri-L-glutamate:L-homocysteine S-methyltransferase (R04405), EC 2.1.1.14
   Homocysteine + 5-Methyltetrahydropteroyltri-L-glutamate => L-Methionine + Tetrahydropteroyltri-L-glutamate  (chloroplast)
   Genes: ATAre_6_5G28430

15. ATP:L-methionine S-adenosyltransferase (R00177), EC 2.5.1.6
   H2O, water + Adenosine 5-triphosphate + L-Methionine => Orthophosphate + Diphosphate, Pyrophosphate + S-Adenosylmethionine  (chloroplast)
   Genes: GRMZM2G120302_T02.CDS or GRMZM2G120302_T01.CDS
   Note: Evidence and GPR from Uniprot or BRENDA

16. succinyl-CoA:L-homoserine O-succinyltransferase (R01777), EC 2.3.1.46
   H+, proton + Homoserine + Succinyl-CoA <=> Coenzyme A + O-Succinyl-L-homoserine  (chloroplast)
   Genes: unknown gene

17. O-succinyl-L-homoserine succinate-lyase (deaminating; 2-oxobutanoate-forming) (R00999), EC 2.5.1.48
   H2O, water + O-Succinyl-L-homoserine => Ammonia + 2-Oxobutanoate + Succinate  (chloroplast)
   Note: Imported from aragem model, gpr from Uniprot

18. O3-acetyl-L-serine:hydrogen-sulfide 2-amino-2-carboxyethyltransferase; (R00897), EC 2.5.1.47
   Hydrosulfide + O-Acetyl-L-serine => Acetate + Cysteine  (chloroplast)
   Genes: ATAre_6_2G42500

19. cysteine racemase (R00903), EC 5.1.1.10
   Cysteine => D-Cysteine  (chloroplast)
   Genes: unknown gene
   Note: Evidence and GPR from Uniprot or BRENDA

20. S-adenosyl-L-homocysteine hydrolase (R00192), EC 3.13.2.1
   H2O, water + Adenosylhomocysteine => Homocysteine + Adenosine  (chloroplast)
   Genes: Potri.001G320500 or Potri.017G059400
   Note: Evidence and GPR from Uniprot or BRENDA

21. 3-mercaptopyruvate:sulfide sulfurtransferase (R03105), EC 2.8.1.2
   Mercaptopyruvate + Thioredoxin => Pyruvate + 2 H+, proton + Hydrosulfide + Thioredoxin disulfide  (chloroplast)
   Note: Evidence and GPR from Uniprot or BRENDA

22. H-Ser kinase (HSerK_h), EC 2.7.1.39
   Adenosine 5-triphosphate + Homoserine => Adenosine 5-diphosphate + H+, proton + O-Phosphohomoserine  (chloroplast)
   Genes: ATAre_6_2G17270

23. O-acetyl-L-serine:thiosulfate 2-amino-2-carboxyethyltransferase (R03132), EC 2.5.1.144
   O-Acetyl-L-serine + Thiosulfate => Acetate + H+, proton + S-Sulfo-L-cysteine  (chloroplast)
   Genes: At3g03630
   Note: Imported from aragem model, gpr from Uniprot

24. L-serine hydro-lyase (R00590), EC 4.3.1.17
   Serine => H2O, water + Dehydroalanine  (chloroplast)
   Genes: P25306
   Note: Evidence and GPR from Uniprot or BRENDA